Aromatic Compounds Degradation, B Ketoadipate pathway in an organism or community that the file does not name
Subsystem of lane821s003043_bin.1.s (franciscozorrilla/soil_auxo), a genome-scale metabolic model of an organism or community that the file does not name. It holds 6 reactions and 1 gene.
The model file names no subsystems; reactions are grouped by the subsystem or pathway that their identifiers have in BiGG, VMH, KEGG or MetaCyc, so a group may be only a fragment of its pathway.

1. Dehydroshikimate dehydratase, EC 4.2.1.118
   3-Dehydroshikimate => 3,4-Dihydroxybenzoate + H2O  (cytosol)
   Rhea 24848, 24849; KEGG R01627; MetaNetX MNXR97453

2. Protocatechuate 3 4 dioxygenase, EC 1.13.11.3
   3,4-Dihydroxybenzoate + O2 => Cis,cis-Butadiene-1,2,4-tricarboxylate + 2 H+  (cytosol)
   Rhea 10084, 10085; KEGG R01631; MetaNetX MNXR102399

3. 3 carboxy cis cis muconate cycloisomerase, EC 5.5.1.2
   Cis,cis-Butadiene-1,2,4-tricarboxylate + H+ => 4-Carboxymuconolactone  (cytosol)
   Rhea 23656, 23657; KEGG R03307; MetaNetX MNXR101765

4. 4-CARBOXYMUCONOLACTONE-DECARBOXYLASE-RXN, EC 4.1.1.44
   4-Carboxymuconolactone + H+ => 5-Oxo-4,5-dihydrofuran-2-acetate + CO2  (cytosol)
   KEGG R03470; MetaNetX MNXR94999

5. 3-oxoadipate enol-lactone hydrolase, EC 3.1.1.24
   5-Oxo-4,5-dihydrofuran-2-acetate + H2O => 3-Oxoadipate + H+  (cytosol)
   Genes: NODE_6_length_164943_cov_907_760132_116
   Rhea 10184, 10185; KEGG R02991; MetaNetX MNXR102247

6. 3-oxoadipate CoA-transferase, EC 2.8.3.6
   3-Oxoadipate + Succinyl-CoA => 3-Oxoadipyl-CoA + Succinate  (cytosol)
   Rhea 12048, 12049; KEGG R02990; MetaNetX MNXR94940